One subsystem of Generated by homology with MetaCyc database (JunGeng/Microbiota-D3), a genome-scale metabolic model of Fusobacterium periodonticum: 3 reactions and 3 genes.

1. ADP-glucose pyrophosphorylase;glucose 1-phosphate adenylyltransferase;glucose-1-phosphate adenylyltransferase, EC 2.7.7.27
   ATP + alpha-D-glucopyranose 1-phosphate + H+ → ADP-alpha-D-glucose + diphosphate  (system)
   Genes: WP_005969327.1

2. phosphoglucomutase;alpha-phosphoglucomutase, EC 5.4.2.2
   alpha-D-glucopyranose 1-phosphate ⇌ D-glucose-6-phosphate  (system)
   Genes: WP_008793380.1

3. phosphohexose isomerase;phosphoglucose isomerase;glucose-6-phosphate isomerase;Glucose-6-phosphate isomerase;glucose 6-phosphate isomerase, EC 5.3.1.9
   D-glucose-6-phosphate ⇌ beta-D-fructofuranose 6-phosphate  (system)
   Genes: WP_008793896.1

Subsystem: starch biosynthesis